iRH830_blood.smbl (St659/SodalisFBAEvolution): genome-scale metabolic model of an organism or community that the file does not name
File iRH830_blood.smbl in the GitHub repository St659/SodalisFBAEvolution.

The model has 1579 reactions, 1412 metabolites and 0 genes. Metabolites by compartment: cytosol 761, extracellular space 332, periplasm 319.
The model file names no subsystems; reactions are grouped by the subsystem or pathway that their identifiers have in BiGG, VMH, KEGG or MetaCyc, so a group may be only a fragment of its pathway.

Subsystems (reactions, genes):
- Transport, Outer Membrane Porin: 258, 0
- Exchange/demand reaction: 199, 0
- Cofactor and Prosthetic Group Biosynthesis: 156, 0
- Exchange and demand reactions: 133, 0
- Nucleotide Salvage Pathway: 92, 0
- Alternate Carbon Metabolism: 79, 0
- Transport: 66, 0
- Glycerophospholipid metabolism: 52, 0
- Cell Envelope Biosynthesis: 45, 0
- Arginine and proline metabolism: 40, 0
- Transport, Inner Membrane: 39, 0
- Lipopolysaccharide Biosynthesis / Recycling: 39, 0
- Transport, extracellular: 35, 0
- Oxidative Phosphorylation: 28, 0
- Purine and Pyrimidine Biosynthesis: 24, 0
- Membrane Lipid Metabolism: 21, 0
- tRNA charging: 21, 0
- Glycolysis / Gluconeogenesis: 21, 0
- Inorganic Ion Transport and Metabolism: 20, 0
- Tyrosine, Tryptophan, and Phenylalanine Metabolism: 19, 0
- Reactions with no subsystem: 15, 0
- Valine, leucine, and isoleucine metabolism: 14, 0
- Citric Acid Cycle: 14, 0
- Threonine and Lysine Metabolism: 13, 0
- Pentose phosphate pathway: 12, 0
- Cysteine Metabolism: 11, 0
- Histidine metabolism: 10, 0
- Pyruvate metabolism: 9, 0
- Glycine and Serine Metabolism: 8, 0
- Transport, Outer Membrane: 8, 0
- Murein Recycling: 8, 0
- Methionine Metabolism: 8, 0
- Folate Metabolism: 8, 0
- Alanine and Aspartate Metabolism: 7, 0
- Methylglyoxal Metabolism: 5, 0
- Anaplerotic Reactions: 5, 0
- Glutamate metabolism: 4, 0
- Biomass and maintenance functions: 2, 0
- ROS Detoxification: 2, 0
- Putative Transporters: 2, 0
- Murein Biosynthesis: 2, 0
- Respiration: 2, 0
- Alternate Carbon source: 1, 0
- Alternate Carbon: 1, 0
- ATP-driven transport: 1, 0
- Glycine, serine and threonine metabolism: 1, 0
- Alternate Carbon and Nitrogen source, Amines and Polyamines Metabolism: 1, 0
- Sulfite metabolism: 1, 0
- Secondary transporters: 1, 0
- Intracellular demand: 1, 0
- Amino acids and related molecules: 1, 0
- Glyoxylate Metabolism: 1, 0
- Glutathione metabolism: 1, 0
- Butanoate metabolism: 1, 0
- Polyprenyl Metabolism: 1, 0
- Propanoate metabolism: 1, 0
- Oxidoreduction of electron transfer metabolites: 1, 0
- Vitamin B6 metabolism: 1, 0
- Peptidoglycan Metabolism: 1, 0
- Fructose and mannose metabolism: 1, 0
- PEP-dependent transporter: 1, 0
- Cofactor and Prosthetic Group Metabolism: 1, 0
- Glycine, serine, alanine, and threonine metabolism: 1, 0
- Starch and sucrose metabolism: 1, 0
- Glyoxylate and dicarboxylate metabolism: 1, 0

Biomass reaction Biomass: 0.05 5-Methyltetrahydrofolate + 5e-05 Acetyl-CoA + 1e-05 Adenosylcobalamin + 0.488 L-Alanine + 0.001 AMP C10H12N5O7P + 0.281 L-Arginine + 0.229 L-Asparagine + 0.229 L-Aspartate + 45.7318 ATP C10H12N5O13P3 + 1e-05 Biotin + 1e-05 Calcium + 0.000129 Cardiolipin (Ecoli) + 6e-06 Coenzyme A + 1e-05 Co2+ + 0.126 CTP C9H12N3O14P3 + 0.087 L-Cysteine + 0.0247 DATP C10H12N5O12P3 + 0.0254 DCTP C9H12N3O13P3 + 0.0254 DGTP C10H12N5O13P3 + 1e-05 Flavin adenine dinucleotide oxidized + 1e-05 Fe2+ + 1e-05 Fe3+ + 0.25 L-Glutamine + 0.25 L-Glutamate + 0.582 Glycine + 1e-05 Geranyl diphosphate + 1e-05 Oxidized glutathione + 0.203 GTP C10H12N5O14P3 + 45.5608 H2O + 1e-05 Heme O C49H56FeN4O5 + 0.09 L-Histidine + 0.276 L-Isoleucine + 0.428 L-Leucine + 0.0084 Lipopolysaccharide (Ecoli) + 0.326 L-Lysine + 0.146 L-Methionine + 0.0001 Magnesium + 1e-05 Manganese + 0.00215 Nicotinamide adenine dinucleotide + 5e-05 Nicotinamide adenine dinucleotide - reduced + 0.00013 Nicotinamide adenine dinucleotide phosphate + 0.0004 Nicotinamide adenine dinucleotide phosphate - reduced + 1e-05 Nickel + 1e-05 All-trans-Octaprenyl diphosphate + 1e-05 Pyridoxine 5'-phosphate + 0.001935 Phosphatidylethanolamine (ecoli) + 0.0276 Peptidoglycan subunit of Escherichia coli + 0.000464 Phosphatidylglycerol (Ecoli) + 0.176 L-Phenylalanine + 0.21 L-Proline + 5.2e-05 Phosphatidylserine (Ecoli) + 0.035 Putrescine + 1e-05 Ubiquinol-8 + 0.205 L-Serine + 1e-05 Siroheme C42H36FeN4O16 + 0.007 Spermidine + 3e-06 Succinyl-CoA + 1e-05 5,6,7,8-Tetrahydrofolate + 1e-05 Thiamine diphosphate + 0.241 L-Threonine + 0.054 L-Tryptophan + 0.131 L-Tyrosine + 0.003 UDPglucose + 0.136 UTP C9H11N2O15P3 + 0.402 L-Valine + 1e-05 Zinc <=> 45.5608 ADP C10H12N5O10P2 + 45.5603 H+ + 45.5628 Phosphate + 0.7302 Diphosphate